One subsystem of Lactobacillus taiwanensis strain 103n (Tjmoutinho/Lactobacillus), a genome-scale metabolic model of Lactobacillus taiwanensis: 6 reactions and 2 genes.
The model file names no subsystems; reactions are grouped by the subsystem or pathway that their identifiers have in BiGG, VMH, KEGG or MetaCyc, so a group may be only a fragment of its pathway.

reaction | equation | compartment | EC | gene rule | PMID
chenodeoxycholoyltaurine amidohydrolase | H2O + Taurochenodeoxycholate <=> Taurine + Chenodiol | cytosol | 3.5.1.24, 3.5.1.74 | 508451_._24_._peg_._1926 | -
Taurocholate amidohydrolase | H2O + Taurocholate <=> Taurine + Cholate | cytosol | 3.5.1.24 | 508451_._24_._peg_._1926 | -
Glycocholate amidohydrolase | H2O + Glycocholate <=> Glycine + Cholate | cytosol | 3.5.1.24 | 508451_._24_._peg_._1926 | -
Glycochenodeoxycholate amidohydrolase | H2O + Glycochenodeoxycholate <=> Glycine + Chenodiol | cytosol | 3.5.1.24 | 508451_._24_._peg_._1926 | -
3alpha,7alpha,12alpha-trihydroxy-5beta-cholanoyl-CoA:propanoyl-CoA C-acyltransferase | Propionyl-CoA + Choloyl-CoA <=> CoA + 3alpha,7alpha,12alpha-Trihydroxy-5beta-24-oxocholestanoyl-CoA | cytosol | 2.3.1.176 | 508451_._24_._peg_._942 | -
Propanoyl-CoA:acetyl-CoA C-acyltransferase | Propionyl-CoA + Chenodeoxycholoyl-CoA <=> CoA + 3alpha,7alpha-Dihydroxy-5beta-24-oxocholestanoyl-CoA | cytosol | 2.3.1.176 | 508451_._24_._peg_._942 | -

Subsystem: Primary bile acid biosynthesis